Cholesterol metabolism in Cutibacterium acnes HL072PA1
Subsystem of AGORA2 Cutibacterium acnes HL072PA1, a genome-scale metabolic model of Cutibacterium acnes HL072PA1, version 2.01. It holds 4 reactions and 3 genes.

1. Dimethylallyltranstransferase (DMATT), EC 2.5.1.1
   Dimethylallyl diphosphate + Isopentenyl diphosphate → Geranyl diphosphate + Diphosphate  (cytosol)
   Genes: HMPREF9572_RS06185 and unknown genes

2. Geranyltranstransferase (GRTT), EC 2.5.1.10
   Geranyl diphosphate + Isopentenyl diphosphate → Farnesyl diphosphate + Diphosphate  (cytosol)
   Genes: HMPREF9572_RS08905 or (unknown gene and HMPREF9572_RS06185 and unknown genes

3. Farnesyltranstransferase (FRTT), EC 2.5.1.29
   Farnesyl diphosphate + Isopentenyl diphosphate → 2-trans,6-trans,10-trans-geranylgeranyl diphosphate(3-) + Diphosphate  (cytosol)
   Genes: HMPREF9572_RS08905 or HMPREF9572_RS06185

4. Squalene epoxidase (nad[c]) (SQLE)
   H+ + NADH + O2 + squalene → (S)-2,3-epoxysqualene + H2O + NAD+  (cytosol)
   Genes: WP_002516078.1

Genes: HMPREF9572_RS06185, HMPREF9572_RS08905, WP_002516078.1